GCA_003269275.1 (dienerlab/2026_strain_course): oleate beta-oxidation
Organism: an organism or community that the file does not name
66 reactions and 3 genes.

1. Succinyl-CoA:acetyl-CoA C-acyltransferase (rxn00598_c0), EC 2.3.1.16, 2.3.1.9
   CoA + 3-Oxoadipyl-CoA → Acetyl-CoA + Succinyl-CoA  (cytosol)
   Genes: QLTS01000001_1_399
   KEGG R00829; MetaNetX MNXR94967

2. Acetyl-CoA:acetyl-CoA C-acetyltransferase (rxn00178_c0), EC 2.3.1.16, 2.3.1.9
   2 Acetyl-CoA ⇌ CoA + Acetoacetyl-CoA  (cytosol)
   Genes: QLTS01000001_1_399
   KEGG R00238; MetaNetX MNXR95194

3. acetyl-CoA:propanoyl-CoA 2-C-acetyltransferase (rxn00676_c0), EC 2.3.1.16, 2.3.1.9
   Acetyl-CoA + Propionyl-CoA ⇌ CoA + 2-Methylacetoacetyl-CoA  (cytosol)
   Genes: QLTS01000001_1_399
   KEGG R00927; MetaNetX MNXR95195

4. butanoyl-CoA:acetyl-CoA C-butanoyltransferase (rxn00874_c0), EC 2.3.1.16, 2.3.1.9
   Acetyl-CoA + Butyryl-CoA ⇌ CoA + 3-Oxohexanoyl-CoA  (cytosol)
   Genes: QLTS01000001_1_399
   KEGG R01177; MetaNetX MNXR95196

5. Octanoyl-CoA:acetyl-CoA C-acyltransferase (rxn02680_c0), EC 2.3.1.16, 2.3.1.9
   Acetyl-CoA + Octanoyl-CoA ⇌ CoA + 3-Oxodecanoyl-CoA  (cytosol)
   Genes: QLTS01000001_1_399
   KEGG R03778; MetaNetX MNXR95198

6. myristoyl-CoA:acetylCoA C-myristoyltransferase (rxn02804_c0), EC 2.3.1.16, 2.3.1.9
   Acetyl-CoA + Myristoyl-CoA ⇌ CoA + 3-Oxopalmitoyl-CoA  (cytosol)
   Genes: QLTS01000001_1_399
   KEGG R03991; MetaNetX MNXR95203

7. Decanoyl-CoA:acetyl-CoA C-acyltransferase (rxn03243_c0), EC 2.3.1.16, 2.3.1.9
   Acetyl-CoA + Decanoyl-CoA ⇌ CoA + 3-Oxododecanoyl-CoA  (cytosol)
   Genes: QLTS01000001_1_399
   KEGG R04742; MetaNetX MNXR95200

8. Hexanoyl-CoA:acetyl-CoA C-acyltransferase (rxn03248_c0), EC 2.3.1.16, 2.3.1.9
   Acetyl-CoA + Hexanoyl-CoA ⇌ CoA + 3-Oxooctanoyl-CoA  (cytosol)
   Genes: QLTS01000001_1_399
   KEGG R04747; MetaNetX MNXR109092

9. rxn03796 (rxn03796_c0), EC 2.3.1.16, 2.3.1.9
   CoA + Benzoyl acetyl-CoA ⇌ H+ + Acetyl-CoA + Benzoyl-CoA  (cytosol)
   Genes: QLTS01000001_1_399
   KEGG R05506; MetaNetX MNXR109642

10. Acyl-CoA:acetyl-CoA C-acyltransferase (rxn05831_c0), EC 2.3.1.16, 2.3.1.9
   Acetyl-CoA + Acyl-CoA ⇌ CoA + 3-Oxoacyl-CoA  (cytosol)
   Genes: QLTS01000001_1_399
   KEGG R00391; MetaNetX MNXR100928

11. Lauroyl-CoA:acetyl-CoA C-acyltransferase (rxn06510_c0), EC 2.3.1.16, 2.3.1.9
   Acetyl-CoA + Lauroyl-CoA ⇌ CoA + 3-Oxotetradecanoyl-CoA  (cytosol)
   Genes: QLTS01000001_1_399
   KEGG R03858; MetaNetX MNXR95201

12. rxn07681 (rxn07681_c0), EC 2.3.1.16, 2.3.1.9
   Acetyl-CoA + OPC6-CoA ⇌ CoA + 3-Oxo-OPC8-CoA  (cytosol)
   Genes: QLTS01000001_1_399
   KEGG R07891; MetaNetX MNXR111474

13. rxn07685 (rxn07685_c0), EC 2.3.1.16, 2.3.1.9
   Acetyl-CoA + OPC4-CoA ⇌ CoA + 3-Oxo-OPC6-CoA  (cytosol)
   Genes: QLTS01000001_1_399
   KEGG R07895; MetaNetX MNXR111478

14. rxn07689 (rxn07689_c0), EC 2.3.1.16, 2.3.1.9
   Acetyl-CoA + (+)-7-Isojasmonic acid CoA ⇌ CoA + 3-Oxo-OPC4-CoA  (cytosol)
   Genes: QLTS01000001_1_399
   KEGG R07899; MetaNetX MNXR111482

15. rxn07727 (rxn07727_c0), EC 2.3.1.16, 2.3.1.9
   Acetyl-CoA + (4Z,7Z,10Z,13Z,16Z,19Z)-Docosahexaenoyl-CoA ⇌ CoA + (6Z,9Z,12Z,15Z,18Z,21Z)-3-Oxotetracosahexa-6,9,12,15,18,21-enoyl-CoA  (cytosol)
   Genes: QLTS01000001_1_399
   KEGG R07937; MetaNetX MNXR111520

16. rxn07743 (rxn07743_c0), EC 2.3.1.16, 2.3.1.9
   Acetyl-CoA + (4Z,7Z,10Z,13Z,16Z)-Docosapentaenoyl-CoA ⇌ CoA + (6Z,9Z,12Z,15Z,18Z)-3-Oxotetracosapenta-6,9,12,15,18-enoyl-CoA  (cytosol)
   Genes: QLTS01000001_1_399
   KEGG R07953; MetaNetX MNXR111536

17. 7-methyl-3-oxo-6-octenoyl-CoA:acetyl-CoA C-acyltransferase (rxn07880_c0), EC 2.3.1.16, 2.3.1.9
   CoA + 7-Methyl-3-oxo-6-octenoyl-CoA ⇌ Acetyl-CoA + 5-Methylhex-4-enoyl-CoA  (cytosol)
   Genes: QLTS01000001_1_399
   KEGG R08091; MetaNetX MNXR111670

18. 3-methylcrotonyl-CoA:acetyl-CoA C-acyltransferase (rxn07884_c0), EC 2.3.1.16, 2.3.1.9
   CoA + 5-Methyl-3-oxo-4-hexenoyl-CoA ⇌ H+ + Acetyl-CoA + Dimethylacryloyl-CoA  (cytosol)
   Genes: QLTS01000001_1_399
   KEGG R08095; MetaNetX MNXR111674

19. Butanoyl-CoA:oxygen 2-oxidoreductase (rxn00872_c0), EC 1.3.8.1
   FADH2 + Crotonyl-CoA → H+ + FAD + Butyryl-CoA  (cytosol)
   Genes: QLTS01000006_1_89
   KEGG R01175; MetaNetX MNXR95302

20. Butanoate:CoA ligase (AMP-forming) (rxn00873_c0), EC 6.2.1.2, 6.2.1.3
   ATP + CoA + Butyrate → PPi + H+ + AMP + Butyryl-CoA  (cytosol)
   Genes: QLTS01000002_1_140
   KEGG R01176; MetaNetX MNXR106852

21. Palmitate:CoA ligase (AMP-forming) (rxn00947_c0), EC 6.2.1.2, 6.2.1.3
   ATP + CoA + Palmitate → PPi + H+ + AMP + Palmitoyl-CoA  (cytosol)
   Genes: QLTS01000002_1_140
   KEGG R01280; MetaNetX MNXR99153

22. Palmitoyl-CoA:oxygen 2-oxidoreductase (rxn00946_c0), EC 1.3.8.7
   H+ + FAD + Palmitoyl-CoA → FADH2 + (2E)-Hexadecenoyl-CoA  (cytosol)
   Genes: QLTS01000006_1_89
   KEGG R01279; MetaNetX MNXR95301

23. 2-Methylpropanoyl-CoA:oxygen 2,3-oxidoreductase (rxn01923_c0), EC 1.3.8.1
   O2 + 2 Isobutyryl-CoA → 2 H2O + 2 Methacrylyl-CoA  (cytosol)
   Genes: QLTS01000006_1_89

24. (S)-2-methylbutanoyl-CoA:oxygen 2,3-oxidoreductase (rxn02268_c0), EC 1.3.8.1
   O2 + 2 2-Methylbutyryl-CoA → 2 H2O + 2 Tiglyl-CoA  (cytosol)
   Genes: QLTS01000006_1_89

25. 3-Methylbutanoyl-CoA:(acceptor) 2,3-oxidoreductase (rxn02866_c0), EC 1.3.8.4
   H+ + FAD + Isovaleryl-CoA → FADH2 + Dimethylacryloyl-CoA  (cytosol)
   Genes: QLTS01000006_1_89
   KEGG R04095; MetaNetX MNXR95318

26. acetyl-CoA C-acyltransferase, putative / 3-ketoacyl-CoA thiolase, putative (rxn03288_c0), EC 2.3.1.16, 2.3.1.9
   CoA + 3alpha,7alpha-Dihydroxy-5beta-24-oxocholestanoyl-CoA → Propionyl-CoA + Chenodeoxyglycocholoyl-CoA  (cytosol)
   Genes: QLTS01000001_1_399

27. Propanoyl-CoA:(acceptor) 2,3-oxidoreductase (rxn00673_c0), EC 1.3.8.1
   2 H+ + FAD + Propionyl-CoA → Acrylyl-CoA + FADH2  (cytosol)
   Genes: QLTS01000006_1_89
   KEGG R00924; MetaNetX MNXR103101

28. Propanoyl-CoA:(acceptor) 2,3-oxidoreductase (rxn06691_c0), EC 1.3.8.7
   2 H+ + Propionyl-CoA + Electron-transferring flavoprotein → Acrylyl-CoA + Reduced electron-transferring flavoprotein  (cytosol)
   Genes: QLTS01000006_1_89
   KEGG R04432; MetaNetX MNXR108886

29. FACOAL140(ISO) (rxn05247_c0), EC 6.2.1.2, 6.2.1.3
   ATP + CoA + fa1 → PPi + AMP + fa1coa  (cytosol)
   Genes: QLTS01000002_1_140

30. FACOAL150(anteiso) (rxn05248_c0), EC 6.2.1.2, 6.2.1.3
   ATP + CoA + fa4 → PPi + AMP + fa4coa  (cytosol)
   Genes: QLTS01000002_1_140

31. FACOAL150(ISO) (rxn05249_c0), EC 6.2.1.2, 6.2.1.3
   ATP + CoA + fa3 → PPi + AMP + fa3coa  (cytosol)
   Genes: QLTS01000002_1_140

32. FACOAL160(ISO) (rxn05250_c0), EC 6.2.1.2, 6.2.1.3
   ATP + CoA + fa6 → PPi + AMP + fa6coa  (cytosol)
   Genes: QLTS01000002_1_140

33. FACOAL170(anteiso) (rxn05251_c0), EC 6.2.1.2, 6.2.1.3
   ATP + CoA + fa12 → PPi + AMP + fa12coa  (cytosol)
   Genes: QLTS01000002_1_140

34. FACOAL170(ISO) (rxn05252_c0), EC 6.2.1.2, 6.2.1.3
   ATP + CoA + fa11 → PPi + AMP + fa11coa  (cytosol)
   Genes: QLTS01000002_1_140

35. acyl-coenzyme A ligase (rxn05736_c0), EC 6.2.1.2, 6.2.1.3
   ATP + CoA + Myristic acid → PPi + H+ + AMP + Myristoyl-CoA  (cytosol)
   Genes: QLTS01000002_1_140

36. Tetradecanoyl-CoA:(acceptor) 2,3-oxidoreductase (rxn02803_c0), EC 1.3.8.7
   H+ + FAD + Myristoyl-CoA ⇌ FADH2 + (2E)-Tetradecenoyl-CoA  (cytosol)
   Genes: QLTS01000006_1_89
   KEGG R03990; MetaNetX MNXR95300

37. fatty-acid-CoA ligase (decanoate transport via vectoral Co-A coupling) (rxn08448_c0), EC 6.2.1.2, 6.2.1.3
   ATP [cytosol] + CoA [cytosol] + H+ [extracellular space] + Decanoate [extracellular space] → PPi [cytosol] + 2 H+ [cytosol] + AMP [cytosol] + Decanoyl-CoA [cytosol]
   Genes: QLTS01000002_1_140

38. Decanoyl-CoA:(acceptor) 2,3-oxidoreductase (rxn03253_c0), EC 1.3.8.7
   H+ + FAD + Decanoyl-CoA ⇌ FADH2 + (2E)-Decenoyl-CoA  (cytosol)
   Genes: QLTS01000006_1_89
   KEGG R04754; MetaNetX MNXR109095

39. fatty-acid-CoA ligase (dodecanoate transport via vectoral Co-A coupling) (rxn08449_c0), EC 6.2.1.2, 6.2.1.3
   ATP [cytosol] + CoA [cytosol] + H+ [extracellular space] + ddca [extracellular space] → PPi [cytosol] + 2 H+ [cytosol] + AMP [cytosol] + Lauroyl-CoA [cytosol]
   Genes: QLTS01000002_1_140

40. Lauroyl-CoA:(acceptor) 2,3-oxidoreductase (rxn02720_c0), EC 1.3.8.7
   H+ + FAD + Lauroyl-CoA ⇌ FADH2 + (2E)-Dodecenoyl-CoA  (cytosol)
   Genes: QLTS01000006_1_89
   KEGG R03857; MetaNetX MNXR95299

41. fatty-acid-CoA ligase (tetradecanoate transport via vectoral Co-A coupling) (rxn08450_c0), EC 6.2.1.2, 6.2.1.3
   ATP [cytosol] + CoA [cytosol] + H+ [extracellular space] + Myristic acid [extracellular space] → PPi [cytosol] + 2 H+ [cytosol] + AMP [cytosol] + Myristoyl-CoA [cytosol]
   Genes: QLTS01000002_1_140

42. fatty-acid-CoA ligase (tetradecenoate transport via vectoral Co-A coupling) (rxn08451_c0), EC 6.2.1.2, 6.2.1.3
   ATP [cytosol] + CoA [cytosol] + H+ [extracellular space] + tetradecenoate [extracellular space] → PPi [cytosol] + H+ [cytosol] + AMP [cytosol] + Tetradecenoyl-CoA [cytosol]
   Genes: QLTS01000002_1_140

43. fatty-acid-CoA ligase (hexadecanoate transport via vectoral Co-A coupling) (rxn08452_c0), EC 6.2.1.2, 6.2.1.3
   ATP [cytosol] + CoA [cytosol] + H+ [extracellular space] + Palmitate [extracellular space] → PPi [cytosol] + 2 H+ [cytosol] + AMP [cytosol] + Palmitoyl-CoA [cytosol]
   Genes: QLTS01000002_1_140

44. fatty-acid-CoA ligase (hexadecenoate transport via vectoral Co-A coupling) (rxn08453_c0), EC 6.2.1.2, 6.2.1.3
   ATP [cytosol] + CoA [cytosol] + H+ [extracellular space] + hexadecenoate [extracellular space] → PPi [cytosol] + H+ [cytosol] + AMP [cytosol] + Hexadecenoyl-CoA [cytosol]
   Genes: QLTS01000002_1_140

45. fatty-acid-CoA ligase (octadecanoate transport via vectoral Co-A coupling) (rxn08454_c0), EC 6.2.1.2, 6.2.1.3
   ATP [cytosol] + CoA [cytosol] + H+ [extracellular space] + ocdca [extracellular space] → PPi [cytosol] + 2 H+ [cytosol] + AMP [cytosol] + strcoa [cytosol]
   Genes: QLTS01000002_1_140

46. acyl-CoA dehydrogenase (octadecanoyl-CoA) (rxn08053_c0), EC 1.3.8.7
   2 H+ + FAD + strcoa → FADH2 + (2E)-Octadecenoyl-CoA  (cytosol)
   Genes: QLTS01000006_1_89

47. fatty-acid-CoA ligase (octadecenoate transport via vectoral Co-A coupling) (rxn08455_c0), EC 6.2.1.2, 6.2.1.3
   ATP [cytosol] + CoA [cytosol] + H+ [extracellular space] + octadecenoate [extracellular space] → PPi [cytosol] + H+ [cytosol] + AMP [cytosol] + Octadecenoyl-CoA [cytosol]
   Genes: QLTS01000002_1_140

48. fatty-acid-CoA ligase (hexanoate transport via vectoral Co-A coupling) (rxn08456_c0), EC 6.2.1.2, 6.2.1.3
   ATP [cytosol] + CoA [cytosol] + H+ [extracellular space] + Hexanoate [extracellular space] → PPi [cytosol] + 2 H+ [cytosol] + AMP [cytosol] + Hexanoyl-CoA [cytosol]
   Genes: QLTS01000002_1_140

49. Hexanoyl-CoA:(acceptor) 2,3-oxidoreductase (rxn03251_c0), EC 1.3.8.1
   H+ + FAD + Hexanoyl-CoA ⇌ FADH2 + (2E)-Hexenoyl-CoA  (cytosol)
   Genes: QLTS01000006_1_89
   KEGG R04751; MetaNetX MNXR109093

50. fatty-acid-CoA ligase (octanoate transport via vectoral Co-A coupling) (rxn08457_c0), EC 6.2.1.2, 6.2.1.3
   ATP [cytosol] + CoA [cytosol] + H+ [extracellular space] + octanoate [extracellular space] → PPi [cytosol] + 2 H+ [cytosol] + AMP [cytosol] + Octanoyl-CoA [cytosol]
   Genes: QLTS01000002_1_140

51. Octanoyl-CoA:oxygen 2-oxidoreductase (rxn02679_c0), EC 1.3.8.7
   H+ + FAD + Octanoyl-CoA ⇌ FADH2 + (2E)-Octenoyl-CoA  (cytosol)
   Genes: QLTS01000006_1_89
   KEGG R03777; MetaNetX MNXR95304

52. 3-ketoacyl-CoA thiolase (rxn08767_c0), EC 2.3.1.16, 2.3.1.9
   CoA + 3-Oxostearoyl-CoA → H+ + Acetyl-CoA + Palmitoyl-CoA  (cytosol)
   Genes: QLTS01000001_1_399

53. octanoyl-CoA ligase (rxn09444_c0), EC 6.2.1.2, 6.2.1.3
   ATP + CoA + octanoate → PPi + H+ + AMP + Octanoyl-CoA  (cytosol)
   Genes: QLTS01000002_1_140
   MetaNetX MNXR99205

54. fatty-acid--CoA ligase (octadecynoate) (rxn09447_c0), EC 6.2.1.2, 6.2.1.3
   ATP + CoA + octadecynoate → PPi + AMP + Octadecynoyl-CoA  (cytosol)
   Genes: QLTS01000002_1_140

55. acyl-coenzyme A ligase (rxn09449_c0), EC 6.2.1.2, 6.2.1.3
   ATP + CoA + ocdca → PPi + H+ + AMP + strcoa  (cytosol)
   Genes: QLTS01000002_1_140
   MetaNetX MNXR99164

56. acyl-coenzyme A ligase (rxn09452_c0), EC 6.2.1.2, 6.2.1.3
   ATP + CoA + ddca → PPi + H+ + AMP + Lauroyl-CoA  (cytosol)
   Genes: QLTS01000002_1_140
   MetaNetX MNXR120051

57. fatty-acid--CoA ligase (decanoate), peroxisomal (rxn09453_c0), EC 6.2.1.2, 6.2.1.3
   ATP + CoA + Decanoate → PPi + H+ + AMP + Decanoyl-CoA  (cytosol)
   Genes: QLTS01000002_1_140
   MetaNetX MNXR118203

58. fatty-acid--CoA ligase (Iso-C16:1) (rxn10019_c0), EC 6.2.1.2, 6.2.1.3
   ATP + CoA + Fatty acid (Iso-C16:1) ⇌ PPi + H+ + AMP + Iso-C16:1 CoA  (cytosol)
   Genes: QLTS01000002_1_140

59. fatty-acid--CoA ligase (anteiso-C17:1) (rxn10020_c0), EC 6.2.1.2, 6.2.1.3
   ATP + CoA + Fatty acid (Anteiso-C17:1) ⇌ PPi + H+ + AMP + Anteiso-C17:1 CoA  (cytosol)
   Genes: QLTS01000002_1_140

60. fatty-acid--CoA ligase (Iso-C17:1) (rxn10021_c0), EC 6.2.1.2, 6.2.1.3
   ATP + CoA + Fatty acid (Iso-C17:1) ⇌ PPi + H+ + AMP + Iso-C17:1 CoA  (cytosol)
   Genes: QLTS01000002_1_140

61. fatty-acid--CoA ligase (Iso-C14:0) (rxn10404_c0), EC 6.2.1.2, 6.2.1.3
   ATP + CoA + fa1 → PPi + AMP + Iso-C14:0 CoA  (cytosol)
   Genes: QLTS01000002_1_140

62. fatty-acid--CoA ligase (anteiso-C15:0) (rxn10405_c0), EC 6.2.1.2, 6.2.1.3
   ATP + CoA + fa4 → PPi + AMP + Anteiso-C15:0 CoA  (cytosol)
   Genes: QLTS01000002_1_140

63. fatty-acid--CoA ligase (Iso-C15:0) (rxn10406_c0), EC 6.2.1.2, 6.2.1.3
   ATP + CoA + fa3 → PPi + AMP + Iso-C15:0 CoA  (cytosol)
   Genes: QLTS01000002_1_140

64. fatty-acid--CoA ligase (Iso-C16:0) (rxn10407_c0), EC 6.2.1.2, 6.2.1.3
   ATP + CoA + fa6 → PPi + AMP + Iso-C16:0 CoA  (cytosol)
   Genes: QLTS01000002_1_140

65. fatty-acid--CoA ligase (Iso-C17:0) (rxn10409_c0), EC 6.2.1.2, 6.2.1.3
   ATP + CoA + fa11 → PPi + AMP + Iso-C17:0 CoA  (cytosol)
   Genes: QLTS01000002_1_140

66. acyl coa transferase (c18:1(c9)) (rxn12282_c0), EC 6.2.1.2, 6.2.1.3
   ATP + CoA + Oleate → PPi + H+ + AMP + cis-octadec-9-enoyl-coa  (cytosol)
   Genes: QLTS01000002_1_140
   MetaNetX MNXR122919